GCF_009876385.1 (pascalaldo/bigg_models_data): Anaplerotic Reactions
Organism: an organism or community that the file does not name
3 reactions and 3 genes.
The model file names no subsystems; reactions are grouped by the subsystem or pathway that their identifiers have in BiGG, VMH, KEGG or MetaCyc, so a group may be only a fragment of its pathway.

reaction | equation | compartment | EC | gene rule | PMID
ME1: Malic enzyme (NAD) | L-Malate + Nicotinamide adenine dinucleotide -> CO2 + Nicotinamide adenine dinucleotide - reduced + Pyruvate | cytosol | 1.1.1.38, 1.1.1.39 | CLOINNGCF_009876385_20165 | -
ME2: Malic enzyme (NADP) | L-Malate + Nicotinamide adenine dinucleotide phosphate -> CO2 + Nicotinamide adenine dinucleotide phosphate - reduced + Pyruvate | cytosol | 1.1.1.40 | CLOINNGCF_009876385_20165 | -
PPA: Inorganic diphosphatase | H2O + Diphosphate -> H+ + 2 Phosphate | cytosol | 3.6.1.1 | CLOINNGCF_009876385_03155 or CLOINNGCF_009876385_04360 | -

Genes: CLOINNGCF_009876385_20165, CLOINNGCF_009876385_03155, CLOINNGCF_009876385_04360